AGORA 1.03 Prevotella veroralis DSM 19559: Purine synthesis
Organism: Prevotella veroralis DSM 19559
12 reactions and 10 genes.

reaction | equation | compartment | EC | gene rule | PMID
ADSL1r: adenylsuccinate lyase | N6-(1,2-Dicarboxyethyl)-AMP ⇌ AMP + Fumarate | cytosol | 4.3.2.2 | 1122993.3.peg.422 | -
ADSL2r: adenylosuccinate lyase | (S)-2-[5-Amino-1-(5-phospho-D-ribosyl)imidazole-4-carboxamido]succinate ⇌ 5-Amino-1-(5-Phospho-D-ribosyl)imidazole-4-carboxamide + Fumarate | cytosol | 4.3.2.2 | 1122993.3.peg.422 | -
AICART: Phosphoribosylaminoimidazolecarboxamide Formyltransferase | 10-Formyltetrahydrofolate + 5-Amino-1-(5-Phospho-D-ribosyl)imidazole-4-carboxamide ⇌ 5-Formamido-1-(5-phospho-D-ribosyl)imidazole-4-carboxamide + 5,6,7,8-Tetrahydrofolate | cytosol | 2.1.2.3 | 1122993.3.peg.1664 | -
IMPC: IMP Cyclohydrolase | H2O + IMP ⇌ 5-Formamido-1-(5-phospho-D-ribosyl)imidazole-4-carboxamide | cytosol | 2.1.2.3, 3.5.4.10 | 1122993.3.peg.1664 | -
GLUPRT: Glutamine Phosphoribosyldiphosphate Amidotransferase | L-glutamine + H2O + 5-Phospho-alpha-D-ribose 1-diphosphate → L-glutamate(1-) + Diphosphate + 5-Phospho-beta-D-ribosylamine | cytosol | 2.4.2.14 | 1122993.3.peg.1882 | -
PRAGS: phosphoribosylglycinamide synthetase | ATP + Glycine + 5-Phospho-beta-D-ribosylamine → ADP + N1-(5-Phospho-D-ribosyl)glycinamide + H+ + phosphate | cytosol | - | 1122993.3.peg.1784 | -
GARFTi: phosphoribosylglycinamide formyltransferase, irreversible | 10-Formyltetrahydrofolate + N1-(5-Phospho-D-ribosyl)glycinamide → N2-Formyl-N1-(5-phospho-D-ribosyl)glycinamide + H+ + 5,6,7,8-Tetrahydrofolate | cytosol | - | 1122993.3.peg.1773 | -
PRFGS: Phosphoribosylformylglycinamidine Synthase | ATP + N2-Formyl-N1-(5-phospho-D-ribosyl)glycinamide + L-glutamine + H2O → ADP + 2-(Formamido)-N1-(5-phospho-D-ribosyl)acetamidine + L-glutamate(1-) + H+ + phosphate | cytosol | 6.3.5.3 | 1122993.3.peg.1156 | -
PRAIS: phosphoribosylaminoimidazole synthase | ATP + 2-(Formamido)-N1-(5-phospho-D-ribosyl)acetamidine → ADP + 5-amino-1-(5-phospho-D-ribosyl)imidazole + 2 H+ + phosphate | cytosol | 6.3.3.1 | 1122993.3.peg.2177 | -
AIRC4: Phosphoribosylaminoimidazole carboxylase | 5-amino-1-(5-phospho-D-ribosyl)imidazole + ATP + Bicarbonate → 5-amino-1-(5-phospho-D-ribosyl)imidazole-4-carboxylate + ADP + H+ + phosphate | cytosol | - | 1122993.3.peg.939 | -
PRASCSi: phosphoribosylaminoimidazolesuccinocarboxamide synthase | 5-amino-1-(5-phospho-D-ribosyl)imidazole-4-carboxylate + L-aspartate(1-) + ATP → (S)-2-[5-Amino-1-(5-phospho-D-ribosyl)imidazole-4-carboxamido]succinate + ADP + H+ + phosphate | cytosol | 6.3.2.6 | 1122993.3.peg.2180 | -
GART: GAR transformylase-T | ATP + Formate + N1-(5-Phospho-D-ribosyl)glycinamide → ADP + N2-Formyl-N1-(5-phospho-D-ribosyl)glycinamide + H+ + phosphate | cytosol | 2.1.2, 2.1.2.- | g.29670.CDS.1688 | -